Pantothenate and CoA biosynthesis - Acinetobacter baumannii BJAB07104
KEGG pathway abj00770
Organism: Acinetobacter baumannii BJAB07104 (Prokaryotes > Bacteria > other Gammaproteobacteria > Acinetobacter)
Genes are placed on KEGG's reference pathway by orthology. The organism may not use every step.
Class: Metabolism > Metabolism of cofactors and vitamins

Coenzyme A biosynthesis, pantothenate => CoA (module M00120, complete in this genome)
Step 1: Pantothenate => D-4'-Phosphopantothenate. ATP + Pantothenate <=> ADP + D-4'-Phosphopantothenate (R03018, EC 2.7.1.33). Catalysed by type III pantothenate kinase: BJAB07104_00802.
Step 2: D-4'-Phosphopantothenate => (R)-4'-Phosphopantothenoyl-L-cysteine. CTP + D-4'-Phosphopantothenate + L-Cysteine <=> CMP + Diphosphate + (R)-4'-Phosphopantothenoyl-L-cysteine (R04231, EC 6.3.2.5). Catalysed by phosphopantothenoylcysteine decarboxylase / phosphopantothenate---cysteine ligase: BJAB07104_03257.
Step 3: (R)-4'-Phosphopantothenoyl-L-cysteine => Pantetheine 4'-phosphate. (R)-4'-Phosphopantothenoyl-L-cysteine <=> Pantetheine 4'-phosphate + CO2 (R03269, EC 4.1.1.36). Catalysed by phosphopantothenoylcysteine decarboxylase / phosphopantothenate---cysteine ligase: BJAB07104_03257.
Step 4: Pantetheine 4'-phosphate <=> Dephospho-CoA. ATP + Pantetheine 4'-phosphate <=> Diphosphate + Dephospho-CoA (R03035, EC 2.7.7.3). Catalysed by pantetheine-phosphate adenylyltransferase: BJAB07104_00849.
Step 5: Dephospho-CoA => CoA. ATP + Dephospho-CoA <=> ADP + CoA (R00130, EC 2.7.1.24). Catalysed by dephospho-CoA kinase: BJAB07104_00385.

Pantothenate biosynthesis, valine/L-aspartate => pantothenate (module M00119, partly present)
Step 1: L-Valine <=> 3-Methyl-2-oxobutanoic acid. L-Valine + 2-Oxoglutarate <=> 3-Methyl-2-oxobutanoic acid + L-Glutamate (R01214, EC 2.6.1.42). Catalysed by branched-chain amino acid aminotransferase: BJAB07104_03244.
Step 2: 3-Methyl-2-oxobutanoic acid => 2-Dehydropantoate. 5,10-Methylenetetrahydrofolate + 3-Methyl-2-oxobutanoic acid + H2O <=> Tetrahydrofolate + 2-Dehydropantoate (R01226, EC 2.1.2.11). Catalysed by 3-methyl-2-oxobutanoate hydroxymethyltransferase: BJAB07104_00635.
Step 3: 2-Dehydropantoate <=> (R)-Pantoate. Reaction R02472. No gene is listed for this step.
Step 4: New starting compound: L-Aspartate => beta-Alanine. L-Aspartate <=> beta-Alanine + CO2 (R00489, EC 4.1.1.11). Catalysed by aspartate 1-decarboxylase: BJAB07104_00834.
Step 5: (R)-Pantoate + beta-Alanine => Pantothenate. ATP + (R)-Pantoate + beta-Alanine <=> AMP + Diphosphate + Pantothenate (R02473, EC 6.3.2.1). Catalysed by pantoate--beta-alanine ligase: BJAB07104_00636.

Further reactions
  3-Aminopropanal => beta-Alanine. 3-Aminopropanal + NAD+ + H2O <=> beta-Alanine + NADH + H+ (R00904, EC 1.2.1.3). Catalysed by aldehyde dehydrogenase (NAD+): BJAB07104_02767.
  Pantetheine 4'-phosphate <=> Dephospho-CoA. Dephospho-CoA + H2O <=> Pantetheine 4'-phosphate + AMP (R03036, EC 3.6.1.9). Catalysed by nucleoside triphosphate diphosphatase: BJAB07104_00631.
  CoA + Apo-[acyl-carrier protein] => Acyl-carrier protein + Adenosine 3',5'-bisphosphate. CoA + Apo-[acyl-carrier protein] <=> Adenosine 3',5'-bisphosphate + Acyl-carrier protein (R01625, EC 2.7.8.7, 2.7.8.-). Catalysed by enterobactin synthetase component D / holo-[acyl-carrier protein] synthase: BJAB07104_02729; 4'-phosphopantetheinyl transferase: BJAB07104_00156, BJAB07104_00581.
  Pyruvate => (S)-2-Acetolactate. (S)-2-Acetolactate + CO2 <=> 2 Pyruvate (R00226, EC 2.2.1.6). Catalysed by acetolactate synthase I/II/III large subunit: BJAB07104_00596, BJAB07104_01053; acetolactate synthase I/III small subunit: BJAB07104_00597.
  (S)-2-Acetolactate => (R)-2,3-Dihydroxy-3-methylbutanoate. (R)-2,3-Dihydroxy-3-methylbutanoate + NADP+ <=> (S)-2-Acetolactate + NADPH + H+ (R04439, EC 1.1.1.86). Catalysed by ketol-acid reductoisomerase: BJAB07104_00598.
  (R)-2,3-Dihydroxy-3-methylbutanoate => 3-Methyl-2-oxobutanoic acid. (R)-2,3-Dihydroxy-3-methylbutanoate <=> 3-Methyl-2-oxobutanoic acid + H2O (R04441, EC 4.2.1.9). Catalysed by dihydroxy-acid dehydratase: BJAB07104_03755.
  Pantetheine => Pantetheine 4'-phosphate. ATP + Pantetheine <=> ADP + Pantetheine 4'-phosphate (R02971, EC 2.7.1.33). Catalysed by type III pantothenate kinase: BJAB07104_00802.
  N-((R)-Pantothenoyl)-L-cysteine => (R)-4'-Phosphopantothenoyl-L-cysteine. ATP + N-((R)-Pantothenoyl)-L-cysteine <=> ADP + (R)-4'-Phosphopantothenoyl-L-cysteine (R04391, EC 2.7.1.33). Catalysed by type III pantothenate kinase: BJAB07104_00802.

Other genes on the map
  /: holo-[acyl-carrier protein] synthase [EC:6.3.2.14 2.7.8.7]

Modules complete in this genome
  Valine/isoleucine biosynthesis, pyruvate => valine / 2-oxobutanoate => isoleucine (M00019)
  Coenzyme A biosynthesis, pantothenate => CoA (M00120)
